Toluene degradation - Delftia sp. HK171
KEGG pathway dhk00623
Organism: Delftia sp. HK171 (Prokaryotes > Bacteria > Betaproteobacteria > Delftia)
Derived from the reference map by orthology, which does not show that the pathway is active here.
Class: Metabolism > Xenobiotics biodegradation and metabolism

## Reactions
- Benzaldehyde => Benzoate. Benzaldehyde + NAD+ + H2O <=> Benzoate + NADH + H+ (R01419, EC 1.2.1.28). Catalysed by benzaldehyde dehydrogenase (NAD): BO996_23480.
- 3-Hydroxybenzaldehyde => 3-Hydroxybenzoate. 3-Hydroxybenzaldehyde + NAD+ + H2O <=> 3-Hydroxybenzoate + NADH + H+ (R07667, EC 1.2.1.28). Catalysed by benzaldehyde dehydrogenase (NAD): BO996_23480.
- 4-Hydroxybenzaldehyde => 4-Hydroxybenzoate. 4-Hydroxybenzaldehyde + NAD+ + H2O <=> 4-Hydroxybenzoate + NADH + H+ (R01293, EC 1.2.1.28). Catalysed by benzaldehyde dehydrogenase (NAD): BO996_23480.
- 4-Methylcatechol => 3-Methyl-cis,cis-hexadienedioate. 4-Methylcatechol + Oxygen <=> 3-Methyl-cis,cis-hexadienedioate (R05299, EC 1.13.11.1). Catalysed by catechol 1,2-dioxygenase: BO996_08835.
- 3-Methyl-cis,cis-hexadienedioate => 4-Methylmuconolactone. 4-Methylmuconolactone <=> 3-Methyl-cis,cis-hexadienedioate (R05300, EC 5.5.1.1). Catalysed by muconate cycloisomerase: BO996_08850.
- 3-Methyl-cis,cis-hexadienedioate <=> 3-Methylmuconolactone (R09229, EC 5.5.1.1). Catalysed by muconate cycloisomerase: BO996_08850.
- 3-Chloro-2-methyldienelactone => 3-Chloro-2-methylmaleylacetate. 3-Chloro-2-methyldienelactone + H2O <=> 3-Chloro-2-methylmaleylacetate (R09220, EC 3.1.1.45). Catalysed by carboxymethylenebutenolidase: BO996_24705.
- 2-Chloro-5-methyl-cis-dienelactone => 2-Chloro-5-methylmaleylacetate. 2-Chloro-5-methyl-cis-dienelactone + H2O <=> 2-Chloro-5-methylmaleylacetate (R09222, EC 3.1.1.45). Catalysed by carboxymethylenebutenolidase: BO996_24705.
